Cardiolipin Biosynthesis CL(13:0/i-20:0/i-22:0/25:0) (SMP0198699)

Organism: Homo sapiens
Category: Metabolite Pathway / Metabolic

Summary:
Cardiolipin (CL) is an important component of the inner mitochondrial membrane where it constitutes about 20% of the total lipid composition. It is essential for the optimal function of numerous enzymes that are involved in mitochondrial energy metabolism (Wikipedia). Cardiolipin biosynthesis occurs mainly in the mitochondria, but there also exists an alternative synthesis route for CDP-diacylglycerol that takes place in the endoplasmic reticulum. This second route may supplement this pathway. All membrane-localized enzymes are coloured dark green in the image. First, dihydroxyacetone phosphate (or glycerone phosphate) from glycolysis is used by the cytosolic enzyme glycerol-3-phosphate dehydrogenase [NAD(+)] to synthesize sn-glycerol 3-phosphate. Second, the mitochondrial outer membrane enzyme glycerol-3-phosphate acyltransferase esterifies an acyl-group to the sn-1 position of sn-glycerol 3-phosphate to form 1-acyl-sn-glycerol 3-phosphate (lysophosphatidic acid or LPA). Third, the enzyme 1-acyl-sn-glycerol-3-phosphate acyltransferase converts LPA into phosphatidic acid (PA or 1,2-diacyl-sn-glycerol 3-phosphate) by esterifying an acyl-group to the sn-2 position of the glycerol backbone. PA is then transferred to the inner mitochondrial membrane to continue cardiolipin synthesis. Fourth, magnesium-dependent phosphatidate cytidylyltransferase catalyzes the conversion of PA into CDP-diacylglycerol. Fifth, CDP-diacylglycerol--glycerol-3-phosphate 3-phosphatidyltransferase synthesizes phosphatidylglycerophosphate (PGP). Sixth, phosphatidylglycerophosphatase and protein-tyrosine phosphatase dephosphorylates PGP to form phosphatidylglycerol (PG). Last, cardiolipin synthase catalyzes the synthesis of cardiolipin by transferring a phosphatidyl group from a second CDP-diacylglycerol to PG. It requires a divalent metal cation cofactor.

References:
PMID 16678169, PMID 21173190, PMID 22409430, PMID 16460752, PMID 24549054, PMID 7772607, PMID 14702039, PMID 17974005